AGORA2 Gottschalkia purinilyticum DSM 1384: Ubiquinone and other terpenoid-quinone biosynthesis
Organism: Gottschalkia purinilyticum DSM 1384
14 reactions and 1 gene.
Reactions are grouped by the subsystem they have in other AGORA2 strains.

1. Chorismate pyruvate lyase, EC 4.1.3.40
   chorismate => 4-hydroxybenzoate + Pyruvate  (cytoplasm)
   MetaNetX MNXR1161

2. Hydroxybenzoate octaprenyltransferase, EC 2.5.1.39
   4-hydroxybenzoate + all-trans-Octaprenyl diphosphate => 3-Octaprenyl-4-hydroxybenzoate + Diphosphate  (cytoplasm)
   MetaNetX MNXR55621

3. Octaprenyl-hydroxybenzoate decarboxylase, EC 4.1.1.-
   3-Octaprenyl-4-hydroxybenzoate + H+ => 2-Octaprenylphenol + CO2  (cytoplasm)
   MetaNetX MNXR3978

4. R04987, EC 1.14.13.-
   2-Octaprenylphenol + H+ + NADPH + O2 => 2-Octaprenyl-6-hydroxyphenol + H2O + NADP+  (cytoplasm)
   Genes: CLPU_RS06235
   MetaNetX MNXR15867

5. 2-octaprenyl-6-hydroxyphenol methylase, EC 2.1.1.222, 2.1.1.64
   2-Octaprenyl-6-hydroxyphenol + S-Adenosyl-L-methionine => 2-Octaprenyl-6-methoxyphenol + S-Adenosyl-L-homocysteine + H+  (cytoplasm)
   MetaNetX MNXR3953

6. 2-octaprenyl-6-methoxyphenol hydroxylase (anaerobic), EC 1.14.13.-
   2-Octaprenyl-6-methoxyphenol + 2 ATP + 3 H2O + NAD+ => 2-Octaprenyl-6-methoxy-1,4-benzoquinol + 2 ADP + 3 H+ + NADH + 2 phosphate  (cytoplasm)

7. 2-Octaprenyl-6-methoxy-benzoquinol methylase, EC 2.1.1.201
   2-Octaprenyl-6-methoxy-1,4-benzoquinol + S-Adenosyl-L-methionine => 2-Octaprenyl-3-methyl-6-methoxy- 1,4-benzoquinol + S-Adenosyl-L-homocysteine + H+  (cytoplasm)
   MetaNetX MNXR69584

8. 2-Octaprenyl-3-methyl-6-methoxy-1,4-benzoquinol hydroxylase (anaerobic), EC 1.14.13.-
   2-Octaprenyl-3-methyl-6-methoxy- 1,4-benzoquinol + 2 ATP + 3 H2O + NAD+ => 2-Octaprenyl-3-methyl-5-hydroxy-6-methoxy-1,4-benzoquinol + 2 ADP + 3 H+ + NADH + 2 phosphate  (cytoplasm)
   MetaNetX MNXR69587

9. 3-Dimethylubiquinonol 3-methyltransferase, EC 2.1.1.64
   2-Octaprenyl-3-methyl-5-hydroxy-6-methoxy-1,4-benzoquinol + S-Adenosyl-L-methionine => S-Adenosyl-L-homocysteine + H+ + Ubiquinol-8  (cytoplasm)
   MetaNetX MNXR1632

10. S-adenosylmethione:2-demthylmenaquinone methyltransferase (menaquinone 7), reversed, EC 2.1.1.163
   S-Adenosyl-L-homocysteine + H+ + Menaquinone 7 => 2-Demethylmenaquinone 7 + S-Adenosyl-L-methionine  (cytoplasm)
   MetaNetX MNXR81103

11. 1,4-dihydroxy-2-naphthoate polyprenyltransferase, EC 2.5.1.74
   2-Demethylmenaquinone 7 + CO2 + NADH + Diphosphate => 1,4-Dihydroxy-2-naphthoate + all-trans-Heptaprenyl diphosphate + NAD+  (cytoplasm)
   MetaNetX MNXR79883

12. 1,4-dihydroxy-2-naphthoate octaprenyltransferase, EC 2.5.1.74
   1,4-Dihydroxy-2-naphthoate + H+ + all-trans-Octaprenyl diphosphate => 2-Demethylmenaquinol 8 + CO2 + Diphosphate  (cytoplasm)
   MetaNetX MNXR55224

13. S-adenosylmethione:2-demthylmenaquinone methyltransferase (menaquinone 8)
   2-Demethylmenaquinone 8 + S-Adenosyl-L-methionine => S-Adenosyl-L-homocysteine + H+ + Menaquinone 8  (cytoplasm)

14. 2-Octaprenylphenol hydroxylase (anaerobic)
   2-Octaprenylphenol + 2 ATP + 3 H2O + NAD+ => 2-Octaprenyl-6-hydroxyphenol + 2 ADP + 3 H+ + NADH + 2 phosphate  (cytoplasm)
   MetaNetX MNXR3981